Pyrimidine catabolism in Homo sapiens
Subsystem of 121114_Recon2betaRecon (opencobra/cobratoolbox), a genome-scale metabolic model of Homo sapiens. It holds 35 reactions and 41 genes.

1. Cytosine deaminase, EC 3.5.4.1
   H2O + H+ + cytosine => Ammonium + Uracil  (cytosol)
   Note: JLR. Part of a famous suicide gene combination with 5-fluorocytosine

2. dihydrouracil dehydrogenase (NADP), EC 1.3.1.2
   NADP+ + 5,6-dihydrouracil <=> H+ + NADPH + Uracil  (cytosol)
   Genes: DPYD
   Evidence: PMID 1512248, 8221682
   Note: _01-26-05 IT based on Lu et al., JBC,1992,24,17102-17109

3. pyrimidine-nucleoside phosphorylase (uracil), EC 2.4.2.2
   phosphate + Uridine <=> Uracil + alpha-D-Ribose 1-phosphate  (cytosol)
   Genes: (UPP1) or (UPP2) or (UPP1)
   Evidence: PMID 11278417, 12084455, 12849978, 7488099
   Note: JLR- added reversible form of PYNP2

4. 5,6-Dihydrouracil:NAD+ oxidoreductase Pyrimidine metabolism EC:1.3.1.1
   NAD+ + 5,6-dihydrouracil <=> H+ + NADH + Uracil  (cytosol)
   Genes: (AI640625.1) or (UPB1)
   Evidence: PMID 1260500

5. D-3-Amino-isobutanoate:pyruvate aminotransferase, mitochondrial, EC 2.6.1.40
   pyruvate + D-3-Amino-isobutanoate <=> 2-methyl-3-oxopropanoate + L-alanine  (mitochondrion)
   Evidence: PMID 5773299

6. (R)-3-Amino-2-methylpropanoate:2-oxoglutarate aminotransferase EC:2.6.1.22
   2-Oxoglutarate + D-3-Amino-isobutanoate <=> 2-methyl-3-oxopropanoate + L-glutamate(1-)  (mitochondrion)
   Evidence: PMID 5773299

7. dihydropyrimidinase (5,6-dihydrouracil), EC 3.5.2.2
   H2O + 5,6-dihydrouracil => H+ + N-carbamoyl-beta-alaninate  (cytosol)
   Genes: (DPYS) or (DPYSL3) or (DPYSL2)
   Evidence: PMID 8973361

8. b-ureidopropionase, EC 3.5.1.6
   H2O + 2 H+ + N-carbamoyl-beta-alaninate => Ammonium + CO2 + beta-alanine  (cytosol)
   Genes: UPB1
   Evidence: PMID 10542323, 12450676

9. 5'-nucleotidase (UMP), EC 3.1.3.5
   H2O + UMP => phosphate + Uridine  (cytosol)
   Genes: NT5C3A
   Evidence: PMID 11795870
   Note: Wide specificity for 5'-nucleotides Also see EC 3.1.3.31

10. 5'-nucleotidase (UMP), lysosome, EC 3.1.3.5
   H2O + UMP(2-) => phosphate + uridine  (lysosome)
   Genes: ACP2
   Note: Wide specificity for 5'-nucleotides Also see EC 3.1.3.31 IT

11. 5'-nucleotidase (dCMP), lysosomal, EC 3.1.3.5
   H2O + dCMP(2-) => phosphate + 2'-deoxycytidine  (lysosome)
   Genes: ACP2
   Note: Wide specificity for 5'-nucleotides Also see EC 3.1.3.31 IT

12. 5'-nucleotidase (CMP), EC 3.1.3.5
   H2O + CMP => phosphate + Cytidine  (cytosol)
   Genes: NT5C3A
   Evidence: PMID 11795870
   Note: Wide specificity for 5'-nucleotides Also see EC 3.1.3.31

13. cytidine deaminase, EC 3.5.4.5
   H2O + H+ + Cytidine => Ammonium + Uridine  (cytosol)
   Genes: (CDA) or (AICDA)
   Evidence: PMID 14744791, 15087440, 7923172, 8001985, 8422236

14. 5'-nucleotidase (CMP), lysosome, EC 3.1.3.5
   H2O + CMP(2-) => phosphate + cytidine  (lysosome)
   Genes: ACP2
   Note: Wide specificity for 5'-nucleotides Also see EC 3.1.3.31 IT

15. 5'-nucleotidase (dTMP), EC 3.1.3.5
   H2O + dTMP => phosphate + Thymidine  (cytosol)
   Genes: NT5C
   Evidence: PMID 4291247
   Note: Wide specificity for 5'-nucleotides Also see EC 3.1.3.31. Not clear whether it is cytosolic but enzymes in this metabolism often are

16. thymidine phosphorylase, EC 2.4.2.4
   phosphate + Thymidine <=> 2-Deoxy-D-ribose 1-phosphate + Thymine  (cytosol)
   Genes: TYMP
   Evidence: PMID 7028324, 718961, 9693094

17. 2-deoxy-D-ribose 1-phosphate phosphorylase, EC 3.1.3.10
   H2O + 2-Deoxy-D-ribose 1-phosphate => phosphate + 2-deoxy-D-ribose  (cytosol)
   Evidence: PMID 9693094

18. dihydrothymin dehydrogenase (NADP), EC 1.3.1.2
   NADP+ + 5,6-dihydrothymine <=> H+ + NADPH + Thymine  (cytosol)
   Genes: DPYD
   Evidence: PMID 1512248, 8221682
   Note: _01-26-05 IT based on Lu et al., JBC,1992,24,17102-17109

19. 5,6-Dihydrothymine:NAD+ oxidoreductase Pyrimidine metabolism EC:1.3.1.1
   H+ + NADH + Thymine => NAD+ + 5,6-dihydrothymine  (cytosol)
   Genes: SLC25A1
   Evidence: PMID 1260500, 8615641

20. dihydropyrimidinase (dihydrothymine), EC 3.5.2.2
   H2O + 5,6-dihydrothymine => H+ + 3-Ureidoisobutyrate  (cytosol)
   Note: Also acts on dihydrothymine and hydantoin. Found not specific evidence in PubMed, but Dihydropyrimidinase is supposed to be in cytosol and catalyze this reaction. Old information

21. beta-ureidopropionase (D-3-amino-isobutanoate forming), EC 3.5.1.6
   H2O + 2 H+ + 3-Ureidoisobutyrate => Ammonium + CO2 + D-3-Amino-isobutanoate  (cytosol)
   Genes: UPB1
   Evidence: PMID 11508704, 5773299

22. 5'-nucleotidase (dTMP), lysosomal, EC 3.1.3.5
   H2O + dTMP(2-) => phosphate + thymidine  (lysosome)
   Genes: ACP2
   Note: Wide specificity for 5'-nucleotides Also see EC 3.1.3.31 IT

23. CTP diphosphohydrolase Pyrimidine metabolism EC:3.6.1.5
   H2O + CTP(4-) <=> H+ + phosphate + CDP(3-)  (extracellular space)
   Genes: (ATG9B) or (D29675.1) or (NOS1) or (NOS2 [NOS2A.1]) or (NOS3)
   Evidence: PMID 15652174, 16752921, 17095758

24. CDP diphosphohydrolase Pyrimidine metabolism EC:3.6.1.5
   H2O + CDP(3-) <=> H+ + phosphate + CMP(2-)  (extracellular space)
   Genes: (AI222095.1) or (AI697028.1) or (D87002.1) or (GGT1) or (GGT2P) or (GGT5) or (GGT7) or (GGTLC3) or (NM_013421.1)
   Evidence: PMID 15652174, 16752921, 17095758

25. Uridine triphosphate pyrophosphohydrolase Pyrimidine metabolism EC:3.6.1.19
   H2O + UTP(4-) => H+ + UMP(2-) + Diphosphate  (extracellular space)
   Evidence: PMID 15652174, 16752921, 17095758

26. 5,6-Dihydrothymine:NAD+ oxidoreductase Pyrimidine metabolism EC:1.3.1.1
   H+ + NADH + thymine => NAD+ + 5,6-dihydrothymine  (mitochondrion)
   Genes: SLC25A1
   Evidence: PMID 1260500, 8615641

27. 2-Deoxyguanosine 5-triphosphate pyrophosphohydrolase Purine metabolism EC:3.6.1.19
   H2O + dGTP <=> H+ + dGMP(2-) + Diphosphate  (extracellular space)
   Evidence: PMID 15652174, 16752921, 17095758

28. dTTP nucleotidohydrolase Pyrimidine metabolism EC:3.6.1.39
   H2O + dTTP(4-) <=> H+ + phosphate + ({[(2R,3S,5R)-3-hydroxy-5-(5-methyl-2,4-dioxo-1,2,3,4-tetrahydropyrimidin-1-yl)oxolan-2-yl]methyl phosphonato}oxy)phosphonate  (extracellular space)
   Genes: (OGDH) or (OGDHL)
   Evidence: PMID 1320895, 6097526, 6297538

29. dTDP diphosphohydrolase Pyrimidine metabolism EC:3.6.1.5
   H2O + ({[(2R,3S,5R)-3-hydroxy-5-(5-methyl-2,4-dioxo-1,2,3,4-tetrahydropyrimidin-1-yl)oxolan-2-yl]methyl phosphonato}oxy)phosphonate <=> H+ + phosphate + dTMP(2-)  (extracellular space)
   Evidence: PMID 15652174, 16752921, 17095758

30. dUTP diphosphatase, EC 3.6.1.-, 3.6.1.23, 3.6.1.9
   H2O + dUTP => H+ + Diphosphate + dUMP  (cytosol)

31. dCMP deaminase, EC 3.5.4.12
   H2O + H+ + dCMP <=> Ammonium + dUMP  (cytosol)
   Genes: DCTD
   Evidence: PMID 7642519, 7685356

32. 5'-nucleotidase (dUMP), EC 3.1.3.5
   H2O + dUMP => phosphate + Deoxyuridine  (cytosol)
   Genes: NT5C
   Evidence: PMID 10899995
   Note: Wide specificity for 5'-nucleotides Also see EC 3.1.3.31

33. deoxycytidine deaminase, EC 3.5.4.14
   H2O + H+ + Deoxycytidine => Ammonium + Deoxyuridine  (cytosol)
   Genes: (CDA) or (AICDA)
   Evidence: PMID 14744791, 15087440, 7923172, 8001985, 8422236

34. 5'-nucleotidase (dCMP), EC 3.1.3.5
   H2O + dCMP => phosphate + Deoxycytidine  (cytosol)
   Genes: (NT5C1B) or (NT5C) or (NT5C1B)
   Evidence: PMID 11133996
   Note: Wide specificity for 5'-nucleotides Also see EC 3.1.3.31

35. ATP:deoxycitidine 5-phosphotransferase Pyrimidine metabolism EC:2.7.1.74
   ATP(4-) + Deoxycytidine => ADP + H+ + dCMP  (cytosol)
   Genes: (AI653169.1) or (AK1) or (AK2) or (AK4) or (AK4P1) or (AK5) or (AK7) or (AW277253.1)
   Evidence: PMID 12036920, 1657002, 213049, 8399394, 9342341, 9593124

Genes: UPB1, CDA, AICDA, DCTD, DPYS, DPYSL3, DPYSL2, DPYD, NT5C, NT5C3A, ACP2, NT5C1B, UPP1, UPP2, TYMP, AI222095.1, AI697028.1, D87002.1, GGT1, GGT2P, GGT5, GGT7, GGTLC3, NM_013421.1, ATG9B, D29675.1, NOS1, NOS2, NOS3, AI640625.1, SLC25A1, AI653169.1, AK1, AK2, AK4, AK4P1, AK5, AK7, AW277253.1, OGDH, OGDHL